Polyamine Metabolism in Coxiella burnetii RSA 493
Subsystem of Coxiella burnetii RSA 493 SEED model (ModelSEED/ProjectNotebooks), a genome-scale metabolic model of Coxiella burnetii RSA 493. It holds 3 reactions and 2 genes.

- Ornithine + H+ → CO2 + Putrescine in the cytosol. L-Ornithine carboxy-lyase (EC 4.1.1.17), encoded by peg.694.
- H2O + Agmatine ⇌ Urea + Putrescine in the cytosol. Agmatine amidinohydrolase (EC 3.5.3.11), encoded by peg.692.
- L-Arginine + H+ → CO2 + Agmatine in the cytosol. L-Arginine carboxy-lyase (EC 4.1.1.19), encoded by peg.694.

Genes: peg.694, peg.692